One subsystem of RECON1 (escher/escher.github.io), a genome-scale metabolic model of Homo sapiens: 505 reactions and 173 genes (part 1 of 3).
The model file names no subsystems; reactions are grouped by the subsystem or pathway that their identifiers have in BiGG, VMH, KEGG or MetaCyc, so a group may be only a fragment of its pathway.

1. N1-Methylnicotinamide transport
   H2O [cytosol] + ATP [cytosol] + 1-Methylnicotinamide [cytosol] -> 1-Methylnicotinamide [extracellular space] + h(c) [cytosol] + ADP [cytosol] + Phosphate [cytosol]

2. 2-hydroxybutyrate cotransport with proton
   H+ [extracellular space] + 2-Hydroxybutyrate [extracellular space] <-> 2-Hydroxybutyrate [cytosol] + h(c) [cytosol]
   Genes: SLC16A1 or SLC16A7 or SLC16A3

3. 4-aminobutyrate reversible transport in via proton symport
   4-Aminobutanoate [extracellular space] + H+ [extracellular space] <-> h(c) [cytosol] + 4-Aminobutanoate [cytosol]
   Genes: SLC36A1

4. GABA secretion via secretory vesicle (ATP driven)
   H2O [cytosol] + ATP [cytosol] + 3 4-Aminobutanoate [cytosol] -> 3 4-Aminobutanoate [extracellular space] + h(c) [cytosol] + ADP [cytosol] + Phosphate [cytosol]
   Genes: SLC32A1

5. acetoacetate transport via proton symport
   H+ [extracellular space] + Acetoacetate [extracellular space] <-> Acetoacetate [cytosol] + h(c) [cytosol]
   Genes: SLC16A1 or SLC16A7

6. acetone transport via proton symport
   Acetone [extracellular space] + H+ [extracellular space] <-> h(c) [cytosol] + Acetone [cytosol]
   Genes: SLC16A1 or SLC16A7 or SLC16A3

7. acetate reversible transport via proton symport
   H+ [extracellular space] + Acetate [extracellular space] <-> Acetate [cytosol] + h(c) [cytosol]

8. L-alanine reversible transport via proton symport
   L-Alanine [extracellular space] + H+ [extracellular space] <-> L-Alanine [cytosol] + h(c) [cytosol]
   Genes: SLC36A1

9. L-alanine/glutamine reversible exchange
   L-Alanine [extracellular space] + L-Glutamine [cytosol] <-> L-Glutamine [extracellular space] + L-Alanine [cytosol]
   Genes: SLC3A2 and SLC7A10

10. L-alanine/glycine reversible exchange
   L-Alanine [extracellular space] + Glycine [cytosol] <-> Glycine [extracellular space] + L-Alanine [cytosol]
   Genes: SLC3A2 and SLC7A10

11. Alanine transport (Na, H coupled)
   L-Alanine [extracellular space] + 2 Sodium [extracellular space] + h(c) [cytosol] <-> 2 Sodium [cytosol] + L-Alanine [cytosol] + H+ [extracellular space]
   Genes: SLC38A5 or SLC38A3

12. L-alanine/L-asparagine Na-dependent exchange (Asn-L in)
   L-Alanine [cytosol] + L-Asparagine [extracellular space] + Sodium [extracellular space] -> L-Asparagine [cytosol] + Sodium [cytosol] + L-Alanine [extracellular space]
   Genes: SLC1A5

13. L-alanine/L-asparagine Na-dependent exchange (Ala-L in)
   L-Asparagine [cytosol] + Sodium [extracellular space] + L-Alanine [extracellular space] -> L-Alanine [cytosol] + Sodium [cytosol] + L-Asparagine [extracellular space]
   Genes: SLC1A5

14. L-alanine/L-cysteine Na-dependent exchange (Cys-L in)
   L-Cysteine [extracellular space] + L-Alanine [cytosol] + Sodium [extracellular space] -> L-Cysteine [cytosol] + L-Alanine [extracellular space] + Sodium [cytosol]
   Genes: SLC1A4 or SLC1A5

15. L-alanine/L-cysteine Na-dependent exchange (Ala-L in)
   L-Cysteine [cytosol] + L-Alanine [extracellular space] + Sodium [extracellular space] -> L-Cysteine [extracellular space] + Sodium [cytosol] + L-Alanine [cytosol]
   Genes: SLC1A4 or SLC1A5

16. L-alanine/L-glutamine Na-dependent exchange (Gln-L in)
   L-Alanine [cytosol] + Sodium [extracellular space] + L-Glutamine [extracellular space] -> L-Alanine [extracellular space] + Sodium [cytosol] + L-Glutamine [cytosol]
   Genes: SLC1A5

17. L-alanine/L-glutamine Na-dependent exchange (Ala-L in)
   L-Alanine [extracellular space] + Sodium [extracellular space] + L-Glutamine [cytosol] -> Sodium [cytosol] + L-Alanine [cytosol] + L-Glutamine [extracellular space]
   Genes: SLC1A5

18. L-alanine/L-serine Na-dependent exchange (Ser-L in)
   L-Alanine [cytosol] + Sodium [extracellular space] + L-Serine [extracellular space] -> L-Alanine [extracellular space] + Sodium [cytosol] + L-Serine [cytosol]
   Genes: SLC1A4 or SLC1A5

19. L-alanine/L-serine Na-dependent exchange (Ala-L in)
   L-Alanine [extracellular space] + Sodium [extracellular space] + L-Serine [cytosol] -> Sodium [cytosol] + L-Alanine [cytosol] + L-Serine [extracellular space]
   Genes: SLC1A4 or SLC1A5

20. L-alanine/L-threonine Na-dependent exchange (Thr-L in)
   L-Alanine [cytosol] + Sodium [extracellular space] + L-Threonine [extracellular space] -> L-Alanine [extracellular space] + Sodium [cytosol] + L-Threonine [cytosol]
   Genes: SLC1A4 or SLC1A5

21. L-alanine/L-threonine Na-dependent exchange (Ala-L in)
   L-Alanine [extracellular space] + Sodium [extracellular space] + L-Threonine [cytosol] -> Sodium [cytosol] + L-Alanine [cytosol] + L-Threonine [extracellular space]
   Genes: SLC1A4 or SLC1A5

22. L-threonine/L-asparagine Na-dependent exchange (Thr-L in)
   L-Asparagine [cytosol] + Sodium [extracellular space] + L-Threonine [extracellular space] -> Sodium [cytosol] + L-Asparagine [extracellular space] + L-Threonine [cytosol]
   Genes: SLC1A5

23. L-cysteine/L-asparagine Na-dependent exchange (Asn-L in)
   L-Cysteine [cytosol] + L-Asparagine [extracellular space] + Sodium [extracellular space] -> L-Cysteine [extracellular space] + L-Asparagine [cytosol] + Sodium [cytosol]
   Genes: SLC1A5

24. Asparagine transport (Na, H coupled)
   L-Asparagine [extracellular space] + 2 Sodium [extracellular space] + h(c) [cytosol] <-> L-Asparagine [cytosol] + 2 Sodium [cytosol] + H+ [extracellular space]
   Genes: SLC38A5 or SLC38A3

25. L-cysteine/L-asparagine Na-dependent exchange (Cys-L in)
   L-Cysteine [extracellular space] + L-Asparagine [cytosol] + Sodium [extracellular space] -> L-Cysteine [cytosol] + Sodium [cytosol] + L-Asparagine [extracellular space]
   Genes: SLC1A5

26. L-glutamine/L-asparagine Na-dependent exchange (Asn-L in)
   L-Asparagine [extracellular space] + Sodium [extracellular space] + L-Glutamine [cytosol] -> L-Asparagine [cytosol] + Sodium [cytosol] + L-Glutamine [extracellular space]
   Genes: SLC1A5

27. L-glutamine/L-asparagine Na-dependent exchange (Gln-L in)
   L-Asparagine [cytosol] + Sodium [extracellular space] + L-Glutamine [extracellular space] -> Sodium [cytosol] + L-Asparagine [extracellular space] + L-Glutamine [cytosol]
   Genes: SLC1A5

28. L-serine/L-asparagine Na-dependent exchange (Asn-L in)
   L-Asparagine [extracellular space] + Sodium [extracellular space] + L-Serine [cytosol] -> L-Asparagine [cytosol] + Sodium [cytosol] + L-Serine [extracellular space]
   Genes: SLC1A5

29. L-serine/L-asparagine Na-dependent exchange (Ser-L in)
   L-Asparagine [cytosol] + Sodium [extracellular space] + L-Serine [extracellular space] -> Sodium [cytosol] + L-Asparagine [extracellular space] + L-Serine [cytosol]
   Genes: SLC1A5

30. L-threonine/L-asparagine Na-dependent exchange (Asn-L in)
   L-Asparagine [extracellular space] + Sodium [extracellular space] + L-Threonine [cytosol] -> L-Asparagine [cytosol] + Sodium [cytosol] + L-Threonine [extracellular space]
   Genes: SLC1A5

31. L-cysteine/L-threonine Na-dependent exchange (Thr-L in)
   L-Cysteine [cytosol] + Sodium [extracellular space] + L-Threonine [extracellular space] -> L-Cysteine [extracellular space] + Sodium [cytosol] + L-Threonine [cytosol]
   Genes: SLC1A4 or SLC1A5

32. L-cysteine/L-glutamine Na-dependent exchange (Cys-L in)
   L-Cysteine [extracellular space] + Sodium [extracellular space] + L-Glutamine [cytosol] -> L-Cysteine [cytosol] + Sodium [cytosol] + L-Glutamine [extracellular space]
   Genes: SLC1A5

33. L-cysteine/L-glutamine reversible exchanger
   L-Cysteine [extracellular space] + L-Glutamine [cytosol] <-> L-Glutamine [extracellular space] + L-Cysteine [cytosol]
   Genes: SLC3A2 and SLC7A10

34. L-cysteine/glycine exchanger
   L-Cysteine [cytosol] + Glycine [extracellular space] -> Glycine [cytosol] + L-Cysteine [extracellular space]
   Genes: (SLC3A2 and SLC7A8) or (SLC3A2 and SLC7A8)

35. L-serine/L-cysteine Na-dependent exchange (Cys-L in)
   L-Cysteine [extracellular space] + Sodium [extracellular space] + L-Serine [cytosol] -> L-Cysteine [cytosol] + Sodium [cytosol] + L-Serine [extracellular space]
   Genes: SLC1A4 or SLC1A5

36. L-cysteine transport via diffusion (extracellular to cytosol)
   L-Cysteine [extracellular space] <-> L-Cysteine [cytosol]
   Genes: SLC43A2

37. L-cysteine/L-glutamine Na-dependent exchange (Gln-L in)
   L-Cysteine [cytosol] + Sodium [extracellular space] + L-Glutamine [extracellular space] -> L-Cysteine [extracellular space] + Sodium [cytosol] + L-Glutamine [cytosol]
   Genes: SLC1A5

38. L-cysteine/L-threonine Na-dependent exchange (Cys-L in)
   L-Cysteine [extracellular space] + Sodium [extracellular space] + L-Threonine [cytosol] -> L-Cysteine [cytosol] + Sodium [cytosol] + L-Threonine [extracellular space]
   Genes: SLC1A4 or SLC1A5

39. L-serine/L-cysteine Na-dependent exchange (Ser-L in)
   L-Cysteine [cytosol] + Sodium [extracellular space] + L-Serine [extracellular space] -> L-Cysteine [extracellular space] + Sodium [cytosol] + L-Serine [cytosol]
   Genes: SLC1A4 or SLC1A5

40. L-cysteine reversible transport via sodium symport
   Sodium [extracellular space] + L-Cysteine [extracellular space] -> L-Cysteine [cytosol] + Sodium [cytosol]
   Genes: SLC6A14

41. L-cystine/glycine exchanger (cystine in)
   L-Cystine [extracellular space] + L-Serine [cytosol] -> L-Serine [extracellular space] + L-Cystine [cytosol]
   Genes: SLC7A9 and SLC3A1

42. L-serine/L-glutamine Na-dependent exchange (Ser-L in)
   Sodium [extracellular space] + L-Serine [extracellular space] + L-Glutamine [cytosol] -> Sodium [cytosol] + L-Serine [cytosol] + L-Glutamine [extracellular space]
   Genes: SLC1A5

43. L-alanine/glutamine reversible exchange
   D-Alanine [extracellular space] + L-Glutamine [cytosol] <-> L-Glutamine [extracellular space] + D-Alanine [cytosol]
   Genes: SLC3A2 and SLC7A10

44. D-alanine/glycine reversible exchange
   D-Alanine [extracellular space] + Glycine [cytosol] <-> Glycine [extracellular space] + D-Alanine [cytosol]
   Genes: SLC3A2 and SLC7A10

45. glycine reversible transport via proton symport
   Glycine [extracellular space] + H+ [extracellular space] <-> h(c) [cytosol] + Glycine [cytosol]
   Genes: SLC36A1

46. Glycine secretion via secretory vesicle (ATP driven)
   H2O [cytosol] + ATP [cytosol] + 3 Glycine [cytosol] -> Phosphate [cytosol] + h(c) [cytosol] + ADP [cytosol] + 3 Glycine [extracellular space]
   Genes: SLC32A1

47. glycine transport via sodium symport
   Glycine [extracellular space] + Sodium [extracellular space] -> Sodium [cytosol] + Glycine [cytosol]
   Genes: SLC6A14 or SLC38A4 or SLC38A2 or SLC38A1

48. D-Serine/Glycine reversible exchange
   D-Serine [extracellular space] + Glycine [cytosol] <-> D-Serine [cytosol] + Glycine [extracellular space]
   Genes: SLC3A2 and SLC7A10

49. L-Serine/Glycine reversible exchange
   L-Serine [extracellular space] + Glycine [cytosol] <-> L-Serine [cytosol] + Glycine [extracellular space]
   Genes: SLC3A2 and SLC7A10

50. L-threonine/glycine reversible exchange
   L-Threonine [extracellular space] + Glycine [cytosol] <-> L-Threonine [cytosol] + Glycine [extracellular space]
   Genes: SLC3A2 and SLC7A10

51. L-threonine/L-glutamine Na-dependent exchange (Gln-L in)
   Sodium [extracellular space] + L-Glutamine [extracellular space] + L-Threonine [cytosol] -> Sodium [cytosol] + L-Threonine [extracellular space] + L-Glutamine [cytosol]
   Genes: SLC1A5

52. Glutamine transport (Na, H coupled)
   2 Sodium [extracellular space] + h(c) [cytosol] + L-Glutamine [extracellular space] <-> 2 Sodium [cytosol] + H+ [extracellular space] + L-Glutamine [cytosol]
   Genes: SLC38A5 or SLC38A3

53. D-Serine/Glutamine reversible exchange
   D-Serine [extracellular space] + L-Glutamine [cytosol] <-> L-Glutamine [extracellular space] + D-Serine [cytosol]
   Genes: SLC3A2 and SLC7A10

54. L-serine/L-glutamine Na-dependent exchange (Gln-L in)
   Sodium [extracellular space] + L-Serine [cytosol] + L-Glutamine [extracellular space] -> Sodium [cytosol] + L-Serine [extracellular space] + L-Glutamine [cytosol]
   Genes: SLC1A5

55. L-Serine/Glutamine reversible exchange
   L-Serine [extracellular space] + L-Glutamine [cytosol] <-> L-Glutamine [extracellular space] + L-Serine [cytosol]
   Genes: SLC3A2 and SLC7A10

56. L-glutamine reversible transport via sodium symport
   L-Glutamine [extracellular space] + Sodium [extracellular space] -> Sodium [cytosol] + L-Glutamine [cytosol]
   Genes: SLC6A14 or SLC38A4 or SLC38A2 or SLC38A1

57. L-threonine/L-glutamine Na-dependent exchange (Thr-L in)
   Sodium [extracellular space] + L-Threonine [extracellular space] + L-Glutamine [cytosol] -> Sodium [cytosol] + L-Glutamine [extracellular space] + L-Threonine [cytosol]
   Genes: SLC1A5

58. L-threonine/glycine reversible exchange
   L-Threonine [extracellular space] + L-Glutamine [cytosol] <-> L-Glutamine [extracellular space] + L-Threonine [cytosol]
   Genes: SLC3A2 and SLC7A10

59. L-serine/L-threonine Na-dependent exchange (Ser-L in)
   Sodium [extracellular space] + L-Serine [extracellular space] + L-Threonine [cytosol] -> Sodium [cytosol] + L-Serine [cytosol] + L-Threonine [extracellular space]
   Genes: SLC1A4 or SLC1A5

60. Serine transport (Na, H coupled)
   2 Sodium [extracellular space] + L-Serine [extracellular space] + h(c) [cytosol] <-> 2 Sodium [cytosol] + L-Serine [cytosol] + H+ [extracellular space]
   Genes: SLC38A5

61. L-serine/L-threonine Na-dependent exchange (Thr-L in)
   Sodium [extracellular space] + L-Serine [cytosol] + L-Threonine [extracellular space] -> Sodium [cytosol] + L-Serine [extracellular space] + L-Threonine [cytosol]
   Genes: SLC1A4 or SLC1A5

62. Serine/Lysine Na-dependent exchange (Ser in)
   L-Lysine [cytosol] + Sodium [extracellular space] + L-Serine [extracellular space] -> L-Lysine [extracellular space] + Sodium [cytosol] + L-Serine [cytosol]
   Genes: SLC3A1 and SLC7A7

63. L-lysine transport in via sodium symport
   L-Lysine [extracellular space] + Sodium [extracellular space] -> Sodium [cytosol] + L-Lysine [cytosol]
   Genes: SLC6A14 or SLC22A5

64. Arginine/Lysine exchanger (Arg in)
   L-Lysine [cytosol] + L-Arginine [extracellular space] -> L-Arginine [cytosol] + L-Lysine [extracellular space]
   Genes: SLC3A2 and SLC7A6

65. L-serine via sodium symport
   L-Serine [extracellular space] + Sodium [extracellular space] -> L-Serine [cytosol] + Sodium [cytosol]
   Genes: SLC6A14 or SLC38A4 or SLC38A2 or SLC38A1

66. L-threonine  via sodium symport
   L-Threonine [extracellular space] + Sodium [extracellular space] -> L-Threonine [cytosol] + Sodium [cytosol]
   Genes: SLC6A14 or SLC38A2 or SLC38A1

67. (R)-3-Hydroxybutanoate transport via H+ symport
   H+ [extracellular space] + (R)-3-Hydroxybutanoate [extracellular space] <-> (R)-3-Hydroxybutanoate [cytosol] + h(c) [cytosol]

68. Biotin reversible transport via proton symport
   H+ [extracellular space] + Biotin [extracellular space] <-> Biotin [cytosol] + h(c) [cytosol]
   Genes: SLC16A1

69. Biotin uptake (antiport)
   Biotin [extracellular space] + h(c) [cytosol] -> Biotin [cytosol] + H+ [extracellular space]
   Genes: SLC19A3

70. Butyrate transport via proton symport, reversible
   Butyrate (n-C4:0) [extracellular space] + H+ [extracellular space] <-> h(c) [cytosol] + Butyrate (n-C4:0) [cytosol]
   Genes: SLC16A1

71. D-galactose transport  via proton symport
   2 H+ [extracellular space] + D-Galactose [extracellular space] <-> D-Galactose [cytosol] + 2 h(c) [cytosol]
   Genes: SLC5A1

72. galactose transport (uniport)
   D-Galactose [extracellular space] <-> D-Galactose [cytosol]
   Genes: SLC2A1 or SLC2A2 or SLC2A3 or SLC2A8 or SLC2A10

73. galactose transport via sodium symport
   Sodium [extracellular space] + D-Galactose [extracellular space] <-> Sodium [cytosol] + D-Galactose [cytosol]
   Genes: SLC5A9

74. galactose transport via sodium symport
   2 Sodium [extracellular space] + D-Galactose [extracellular space] <-> 2 Sodium [cytosol] + D-Galactose [cytosol]
   Genes: SLC5A1

75. D-glucose transport in via proton symport
   2 H+ [extracellular space] + D-Glucose [extracellular space] <-> D-Glucose [cytosol] + 2 h(c) [cytosol]
   Genes: SLC5A1

76. glucose transport via sodium symport
   Sodium [extracellular space] + D-Glucose [extracellular space] <-> D-Glucose [cytosol] + Sodium [cytosol]
   Genes: SLC5A12 or SLC5A10 or SLC5A2 or SLC5A3 or SLC5A9

77. glucose transport via sodium symport
   2 Sodium [extracellular space] + D-Glucose [extracellular space] <-> D-Glucose [cytosol] + 2 Sodium [cytosol]
   Genes: SLC5A1

78. Histidine transport (Na, H coupled)
   2 Sodium [extracellular space] + L-Histidine [extracellular space] + h(c) [cytosol] <-> L-Histidine [cytosol] + 2 Sodium [cytosol] + H+ [extracellular space]
   Genes: SLC38A3

79. inositol transport in via proton symport
   myo-Inositol [extracellular space] + H+ [extracellular space] <-> myo-Inositol [cytosol] + h(c) [cytosol]
   Genes: SLC2A13

80. bicarbonate transport (HCl/NaHCO3 exchange)
   Sodium [extracellular space] + Bicarbonate [extracellular space] + h(c) [cytosol] + Chloride [cytosol] <-> Bicarbonate [cytosol] + Sodium [cytosol] + Chloride [extracellular space] + H+ [extracellular space]
   Genes: SLC4A8 or SLC4A10

81. chloride transport via formate countertransport
   Chloride [extracellular space] + 2 Formate [cytosol] -> 2 Formate [extracellular space] + Chloride [cytosol]
   Genes: SLC26A4

82. bicarbonate transport (Cl-/HCO3- exchange)
   Bicarbonate [extracellular space] + Chloride [cytosol] <-> Chloride [extracellular space] + Bicarbonate [cytosol]
   Genes: SLC4A9 or SLC4A3 or SLC4A1 or SLC4A2 or SLC4A3

83. chloride transport via formate countertransport (2:1)
   2 Chloride [extracellular space] + Formate [cytosol] -> Formate [extracellular space] + 2 Chloride [cytosol]
   Genes: SLC26A6 or SLC26A6 or SLC26A6

84. K+-Cl- cotransporter (NH4+)
   Chloride [extracellular space] + Ammonium [extracellular space] <-> Ammonium [cytosol] + Chloride [cytosol]
   Genes: SLC12A4 or SLC12A6 or SLC12A7

85. K+-Cl- cotransport
   Chloride [extracellular space] + potassium [extracellular space] <-> potassium [cytosol] + Chloride [cytosol]
   Genes: SLC12A5 or SLC12A4 or SLC12A6 or SLC12A7

86. Na+-K+-Cl- cotransport (NH4+)
   Sodium [extracellular space] + 2 Chloride [extracellular space] + Ammonium [extracellular space] <-> Sodium [cytosol] + 2 Chloride [cytosol] + Ammonium [cytosol]
   Genes: SLC12A1 or SLC12A2

87. Na+-K+-Cl- cotransport
   Sodium [extracellular space] + 2 Chloride [extracellular space] + potassium [extracellular space] <-> Sodium [cytosol] + 2 Chloride [cytosol] + potassium [cytosol]
   Genes: SLC12A1 or SLC12A2

88. sulfate transport via chloride countertransport (2:1)
   2 Sulfate [extracellular space] + Chloride [cytosol] -> 2 Sulfate [cytosol] + Chloride [extracellular space]
   Genes: SLC26A6 or SLC26A6 or SLC26A6

89. chloride transport via bicarbonate countertransport (2:1)
   2 Chloride [extracellular space] + Bicarbonate [cytosol] -> Bicarbonate [extracellular space] + 2 Chloride [cytosol]
   Genes: SLC26A6 or SLC26A6 or SLC26A6

90. bicarbonate transport (Na/HCO3 1:2 cotransport)
   Sodium [extracellular space] + 2 Bicarbonate [extracellular space] <-> 2 Bicarbonate [cytosol] + Sodium [cytosol]
   Genes: SLC4A4 or SLC4A5 or SLC4A5 or SLC4A5 or SLC4A5

91. bicarbonate transport (Na/HCO3 1:3 cotransport)
   Sodium [extracellular space] + 3 Bicarbonate [extracellular space] <-> 3 Bicarbonate [cytosol] + Sodium [cytosol]
   Genes: SLC4A4 or SLC4A5 or SLC4A5 or SLC4A5 or SLC4A5

92. bilirubin beta-diglucuronide transport via bicarbonate countertransport
   Bicarbonate [cytosol] + Bilirubin beta-diglucuronide [extracellular space] <-> Bicarbonate [extracellular space] + Bilirubin beta-diglucuronide [cytosol]
   Genes: SLCO1B1

93. bilirubin beta-diglucuronide transport MDR
   H2O [cytosol] + ATP [cytosol] + Bilirubin beta-diglucuronide [cytosol] -> h(c) [cytosol] + ADP [cytosol] + Bilirubin beta-diglucuronide [extracellular space] + Phosphate [cytosol]
   Genes: ABCC1

94. sodium proton antiporter (H:NA is 1:1)
   Sodium [cytosol] + H+ [extracellular space] <-> Sodium [extracellular space] + h(c) [cytosol]
   Genes: SLC9A2 or SLC9A3 or SLC9A4 or SLC9A5 or SLC9A1

95. ammonia transport via proton antiport
   H+ [extracellular space] + Ammonium [cytosol] <-> Ammonium [extracellular space] + h(c) [cytosol]
   Genes: RHAG or RHBG

96. phosphatidylcholine transporter
   Phosphatidylcholine (homo sapiens) [cytosol] + H2O [cytosol] + ATP [cytosol] <-> Phosphatidylcholine (homo sapiens) [extracellular space] + h(c) [cytosol] + ADP [cytosol] + Phosphate [cytosol]
   Genes: ABCB4 or ABCB4 or ABCB4

97. phosphate mitochondrial transport via proton symport
   Phosphate [cytosol] + 2 h(c) [cytosol] <-> 2 H+ [mitochondrion] + Phosphate [mitochondrion]

98. D-proline reversible transport via proton symport
   H+ [extracellular space] + D-Proline [extracellular space] <-> D-Proline [cytosol] + h(c) [cytosol]
   Genes: SLC36A1

99. L-proline reversible transport via proton symport
   H+ [extracellular space] + L-Proline [extracellular space] <-> L-Proline [cytosol] + h(c) [cytosol]
   Genes: SLC36A1

100. pyruvate reversible transport via proton symport
   H+ [extracellular space] + Pyruvate [extracellular space] <-> Pyruvate [cytosol] + h(c) [cytosol]
   Genes: SLC16A1 or SLC16A7 or SLC16A3

101. Thiamine transport in via proton  antiport
   Thiamin [extracellular space] + h(c) [cytosol] <-> Thiamin [cytosol] + H+ [extracellular space]
   Genes: SLC19A3 or SLC19A2

102. bilirubin monoglucuronide transport via bicarbonate countertransport
   Bilirubin monoglucuronide [extracellular space] + Bicarbonate [cytosol] <-> Bilirubin monoglucuronide [cytosol] + Bicarbonate [extracellular space]
   Genes: SLCO1B1 or SLCO1B3

103. bilirubin monoglucuronide transport MDR
   H2O [cytosol] + ATP [cytosol] + Bilirubin monoglucuronide [cytosol] -> Bilirubin monoglucuronide [extracellular space] + h(c) [cytosol] + ADP [cytosol] + Phosphate [cytosol]
   Genes: ABCC1

104. bilirubin transport via bicarbonate countertransport
   Bilirubin [extracellular space] + Bicarbonate [cytosol] <-> Bilirubin [cytosol] + Bicarbonate [extracellular space]
   Genes: SLCO1B1

105. cholate transport via bicarbonate countertransport
   Cholate [extracellular space] + Bicarbonate [cytosol] <-> Cholate [cytosol] + Bicarbonate [extracellular space]
   Genes: SLCO1A2 or SLCO1B1

106. ABC bile acid transporter
   H2O [cytosol] + ATP [cytosol] + Cholate [cytosol] -> Cholate [extracellular space] + h(c) [cytosol] + ADP [cytosol] + Phosphate [cytosol]
   Genes: ABCB11 or ABCC3 or ABCC3 or ABCC3

107. cholate transport via sodium cotransport
   Cholate [extracellular space] + 2 Sodium [extracellular space] -> 2 Sodium [cytosol] + Cholate [cytosol]
   Genes: SLC10A1 or SLC10A2

108. dehydroepiandrosterone sulfate transport via bicarbonate countertransport
   Bicarbonate [cytosol] + Dehydroepiandrosterone sulfate [extracellular space] <-> Dehydroepiandrosterone sulfate [cytosol] + Bicarbonate [extracellular space]
   Genes: SLCO1A2 or SLCO1B1 or SLCO1B3 or SLCO2B1

109. dheas intracellular transport
   Dehydroepiandrosterone sulfate [endoplasmic reticulum] <-> Dehydroepiandrosterone sulfate [cytosol]

110. estradiol glucuronide transport via bicarbonate countertransport
   Bicarbonate [cytosol] + estradiol glucuronide [extracellular space] <-> estradiol glucuronide [cytosol] + Bicarbonate [extracellular space]
   Genes: SLCO4A1 or SLCO1A2 or SLCO1B1 or SLCO1B3 or SLCO1C1

111. 17-beta-D-glucuronide transport (ATP-dependent)
   H2O [cytosol] + ATP [cytosol] + estradiol glucuronide [cytosol] -> Phosphate [cytosol] + h(c) [cytosol] + ADP [cytosol] + estradiol glucuronide [extracellular space]
   Genes: ABCC4

112. estrone 3-sulfate transport via bicarbonate countertransport
   Estrone 3-sulfate [extracellular space] + Bicarbonate [cytosol] <-> Estrone 3-sulfate [cytosol] + Bicarbonate [extracellular space]
   Genes: SLCO4A1 or SLCO1A2 or SLCO1B1 or SLCO1B3 or SLCO2B1 or SLCO3A1 or SLCO1C1

113. glycocholate transport via bicarbonate countertransport
   Bicarbonate [cytosol] + glycocholate [extracellular space] <-> glycocholate [cytosol] + Bicarbonate [extracellular space]
   Genes: SLCO1A2 or SLCO1B1 or SLCO1B3

114. ABC bile acid transporter
   H2O [cytosol] + ATP [cytosol] + glycocholate [cytosol] -> glycocholate [extracellular space] + h(c) [cytosol] + ADP [cytosol] + Phosphate [cytosol]
   Genes: ABCB11 or ABCC3 or ABCC3 or ABCC3

115. glycocholate transport via sodium cotransport
   glycocholate [extracellular space] + 2 Sodium [extracellular space] -> glycocholate [cytosol] + 2 Sodium [cytosol]
   Genes: SLC10A1 or SLC10A2

116. bile acid intracellular transport
   glycocholate [extracellular space] <-> glycocholate [cytosol]

117. bicarbonate transport (Na/HCO3 cotransport)
   Sodium [extracellular space] + Bicarbonate [extracellular space] <-> Bicarbonate [cytosol] + Sodium [cytosol]
   Genes: SLC4A7

118. chloride transport via bicarbonate countertransport
   Chloride [extracellular space] + 2 Bicarbonate [cytosol] -> 2 Bicarbonate [extracellular space] + Chloride [cytosol]
   Genes: SLC26A2 or SLC26A3 or SLC26A4 or SLC26A7 or SLC26A7 or SLC26A8 or SLC26A8 or SLC26A9 or SLC26A9

119. leukotriene C4 transport via bicarbonate countertransport
   Leukotriene C4 [extracellular space] + Bicarbonate [cytosol] <-> Leukotriene C4 [cytosol] + Bicarbonate [extracellular space]
   Genes: SLCO1B1 or SLCO1B3

120. prostaglandin transport via bicarbonate countertransport
   Bicarbonate [cytosol] + Prostaglandin D2 [extracellular space] <-> Prostaglandin D2 [cytosol] + Bicarbonate [extracellular space]
   Genes: SLCO2A1

121. prostaglandin transport via bicarbonate countertransport
   Bicarbonate [cytosol] + Prostaglandin E1 [extracellular space] <-> Prostaglandin E1 [cytosol] + Bicarbonate [extracellular space]
   Genes: SLCO2A1

122. prostaglandin transport via bicarbonate countertransport
   Prostaglandin E2 [extracellular space] + Bicarbonate [cytosol] <-> Prostaglandin E2 [cytosol] + Bicarbonate [extracellular space]
   Genes: SLCO2A1 or SLCO1A2 or SLCO3A1 or SLCO4A1

123. prostaglandin transport via bicarbonate countertransport
   Bicarbonate [cytosol] + Prostaglandin H2 [extracellular space] <-> Prostaglandin H2 [cytosol] + Bicarbonate [extracellular space]

124. prostaglandin transport via bicarbonate countertransport
   Bicarbonate [cytosol] + Prostaglandin I2 [extracellular space] <-> Prostaglandin I2 [cytosol] + Bicarbonate [extracellular space]

125. taurocholate transport via bicarbonate countertransport
   Bicarbonate [cytosol] + taurocholic acid [extracellular space] <-> taurocholic acid [cytosol] + Bicarbonate [extracellular space]
   Genes: SLCO1A2 or SLCO1B1 or SLCO1B3 or SLCO4A1

126. T4 transport via bicarbonate countertransport
   Bicarbonate [cytosol] + L-Thyroxine [extracellular space] <-> L-Thyroxine [cytosol] + Bicarbonate [extracellular space]
   Genes: SLCO1A2 or SLCO1B1 or SLCO4A1 or SLCO1C1

127. T3 transport via bicarbonate countertransport
   Bicarbonate [cytosol] + Triiodothyronine [extracellular space] <-> Bicarbonate [extracellular space] + Triiodothyronine [cytosol]
   Genes: SLCO4A1 or SLCO1A2 or SLCO1B1 or SLCO1B3 or SLCO1C1

128. T3 transport via facilitated diffusion
   Triiodothyronine [extracellular space] <-> Triiodothyronine [cytosol]
   Genes: SLC16A2

129. T4 transport via facilitated diffusion
   L-Thyroxine [extracellular space] <-> L-Thyroxine [cytosol]
   Genes: SLC16A2

130. ABC bile acid transporter
   H2O [cytosol] + ATP [cytosol] + taurocholic acid [cytosol] -> taurocholic acid [extracellular space] + h(c) [cytosol] + ADP [cytosol] + Phosphate [cytosol]
   Genes: ABCB11 or ABCC3 or ABCC3 or ABCC3

131. taurocholate transport via sodium cotransport
   2 Sodium [extracellular space] + taurocholic acid [extracellular space] -> 2 Sodium [cytosol] + taurocholic acid [cytosol]
   Genes: SLC10A1 or SLC10A2

132. bile acid intracellular transport
   taurocholic acid [extracellular space] <-> taurocholic acid [cytosol]

133. prostaglandin uniport
   Prostaglandin E2 [extracellular space] <-> Prostaglandin E2 [cytosol]
   Genes: SLC22A2 or SLC22A1 or SLC22A2

134. prostaglandine E2 transport (ATP-dependent)
   H2O [cytosol] + ATP [cytosol] + Prostaglandin E2 [cytosol] -> h(c) [cytosol] + ADP [cytosol] + Prostaglandin E2 [extracellular space] + Phosphate [cytosol]
   Genes: ABCC4

135. prostaglandine E1 transport (ATP-dependent)
   H2O [cytosol] + ATP [cytosol] + Prostaglandin E1 [cytosol] -> Prostaglandin E1 [extracellular space] + h(c) [cytosol] + ADP [cytosol] + Phosphate [cytosol]
   Genes: ABCC4

Subsystem: Transport, extracellular